Latilactobacillus_sakei_ELA214065_testmultiplegenomes (TheMEMOLab/SalmonMicrobialGenomeAtlas_SMGA): Alanine, aspartate and glutamate metabolism
Organism: Latilactobacillus sakei
10 reactions and 13 genes.
The model file names no subsystems; reactions are grouped by the subsystem or pathway that their identifiers have in BiGG, VMH, KEGG or MetaCyc, so a group may be only a fragment of its pathway.

1. Carbon dioxide ammonia ligase ADP forming carbamate phosphorylating (R_rxn00113), EC 6.3.4.16, 6.3.4.16-
   2 ATP + H2O + CO2 + Ammonium → 3 H+ + 2 ADP + Phosphate + Carbamoyl phosphate  (cytosol)
   Genes: Latilactobacillus_sakei_ELA214065__testmultiplegenomes.RAST.CDS.308

2. Succinate semialdehyde NAD plus oxidoreductase (R_rxn00508), EC 1.2.1.16, 1.2.1.24
   H2O + Nicotinamide adenine dinucleotide + Succinic semialdehyde → 2 H+ + Nicotinamide adenine dinucleotide - reduced + Succinate  (cytosol)
   Genes: Latilactobacillus_sakei_ELA214065__testmultiplegenomes.RAST.CDS.1898

3. L Glutamate ammonia ligase ADP forming (R_rxn00187), EC 6.3.1.2
   ATP + Ammonium + L-Glutamate → H+ + ADP + Phosphate + L-Glutamine  (cytosol)
   Genes: Latilactobacillus_sakei_ELA214065__testmultiplegenomes.RAST.CDS.1327

4. L Glutamine amidohydrolase (R_rxn00189), EC 3.5.1.2, 3.5.1.38, 6.3.5.4
   H2O + L-Glutamine → Ammonium + L-Glutamate  (cytosol)
   Genes: Latilactobacillus_sakei_ELA214065__testmultiplegenomes.RAST.CDS.53 or Latilactobacillus_sakei_ELA214065__testmultiplegenomes.RAST.CDS.52

5. L Aspartate 2 oxoglutarate aminotransferase (R_rxn00260), EC 2.6.1.1
   L-Aspartate + 2-Oxoglutarate ⇌ Oxaloacetate + L-Glutamate  (cytosol)
   Genes: Latilactobacillus_sakei_ELA214065__testmultiplegenomes.RAST.CDS.1094 or Latilactobacillus_sakei_ELA214065__testmultiplegenomes.RAST.CDS.1358

6. L glutamine D fructose 6 phosphate isomerase deaminating (R_rxn00555), EC 2.6.1.16
   L-Glutamine + D-Fructose 6-phosphate ⇌ L-Glutamate + D-Glucosamine 6-phosphate  (cytosol)
   Genes: Latilactobacillus_sakei_ELA214065__testmultiplegenomes.RAST.CDS.1362

7. L aspartate L glutamine amido ligase AMP forming (R_rxn00416), EC 6.3.5.4
   ATP + H2O + L-Glutamine + L-Aspartate → 2 H+ + Diphosphate + AMP + L-Glutamate + L-Asparagine  (cytosol)
   Genes: Latilactobacillus_sakei_ELA214065__testmultiplegenomes.RAST.CDS.1609 or Latilactobacillus_sakei_ELA214065__testmultiplegenomes.RAST.CDS.1021

8. L Asparagine amidohydrolase (R_rxn00342), EC 3.5.1.1, 3.5.1.38
   H2O + L-Asparagine → Ammonium + L-Aspartate  (cytosol)
   Genes: Latilactobacillus_sakei_ELA214065__testmultiplegenomes.RAST.CDS.1068

9. L aspartate 4 carboxy lyase L alanine forming (R_rxn00279), EC 4.1.1.12
   H+ + L-Aspartate → CO2 + L-Alanine  (cytosol)
   Genes: Latilactobacillus_sakei_ELA214065__testmultiplegenomes.RAST.CDS.489

10. aspartate racemase (R_rxn00348), EC 5.1.1.13
   L-Aspartate ⇌ D-Aspartate  (cytosol)
   Genes: Latilactobacillus_sakei_ELA214065__testmultiplegenomes.RAST.CDS.1727

Genes: Latilactobacillus_sakei_ELA214065__testmultiplegenomes.RAST.CDS.308, Latilactobacillus_sakei_ELA214065__testmultiplegenomes.RAST.CDS.1327, Latilactobacillus_sakei_ELA214065__testmultiplegenomes.RAST.CDS.53, Latilactobacillus_sakei_ELA214065__testmultiplegenomes.RAST.CDS.52, Latilactobacillus_sakei_ELA214065__testmultiplegenomes.RAST.CDS.1094, Latilactobacillus_sakei_ELA214065__testmultiplegenomes.RAST.CDS.1358, Latilactobacillus_sakei_ELA214065__testmultiplegenomes.RAST.CDS.489, Latilactobacillus_sakei_ELA214065__testmultiplegenomes.RAST.CDS.1068, Latilactobacillus_sakei_ELA214065__testmultiplegenomes.RAST.CDS.1727, Latilactobacillus_sakei_ELA214065__testmultiplegenomes.RAST.CDS.1609, Latilactobacillus_sakei_ELA214065__testmultiplegenomes.RAST.CDS.1021, Latilactobacillus_sakei_ELA214065__testmultiplegenomes.RAST.CDS.1898, Latilactobacillus_sakei_ELA214065__testmultiplegenomes.RAST.CDS.1362